Benzoate degradation in Akkermansia muciniphila (metagenomic species pangenome msp_0025)
Subsystem of Gut microbiome atlas model msp_0025, a genome-scale metabolic model of Akkermansia muciniphila (metagenomic species pangenome msp_0025). It holds 3 reactions.
The model file names no subsystems; reactions are grouped by the subsystem or pathway that their identifiers have in BiGG, VMH, KEGG or MetaCyc, so a group may be only a fragment of its pathway.

reaction | equation | compartment | EC | gene rule | PMID
4-hydroxybenzoate,NADPH:oxygen oxidoreductase (1-hydroxylating, | NADPH + O2 + 2 H+ + 4-Hydroxybenzoate => H2O + NADP + CO2 + Quinol | cytosol | 1.14.13.64 | - | -
Glutaconyl-1-CoA carboxy-lyase | H+ + Glutaconyl-1-CoA => CO2 + Crotonyl-CoA | cytosol | 4.1.1.70 | - | -
4-Carboxymuconolactone carboxy-lyase | H+ + 4-Carboxymuconolactone <=> CO2 + 3-oxoadipate-enol-lactone | cytosol | 4.1.1.44 | - | -